One subsystem of B_obeum (behzadk/ParaGEM), a genome-scale metabolic model of an organism or community that the file does not name: 4 reactions and 2 genes.
The model file names no subsystems; reactions are grouped by the subsystem or pathway that their identifiers have in BiGG, VMH, KEGG or MetaCyc, so a group may be only a fragment of its pathway.

reaction | equation | compartment | EC | gene rule | PMID
3  nucleotidase  3  AMP | H2O + 3'-AMP → Adenosine + Phosphate | cytosol | 3.1.3.6 | EDM87784_1 | -
3  nucleotidase  3  UMP | H2O + 3'-UMP → Phosphate + Uridine | cytosol | 3.1.3.6 | EDM87784_1 | -
3  nucleotidase  3  cMP | H2O + 3'-cmp → Cytidine + Phosphate | cytosol | 3.1.3.6 | EDM87784_1 | -
Phosphoribosylaminoimidazole synthetase | ATP + 2-(Formamido)-N1-(5-phospho-D-ribosyl)acetamidine → ADP + 5-amino-1-(5-phospho-D-ribosyl)imidazole + H+ + Phosphate | cytosol | 6.3.3.1 | EDM85777_1 | -

Subsystem: Nucleotides and nucleic acids